Pathway: Propanoate metabolism - Pseudomonas aeruginosa PA1
KEGG pathway paep00640
Organism: Pseudomonas aeruginosa PA1 (Prokaryotes > Bacteria > other Gammaproteobacteria > Pseudomonas)
The steps and any description are KEGG's general ones. This genome's genes are matched to them by orthology.
Class: Metabolism > Carbohydrate metabolism

[Methylcitrate cycle (module M00982, complete in this genome)]
Step 1: Oxaloacetate + Propanoyl-CoA <=> 2-Methylcitrate. 2-Methylcitrate + CoA <=> Propanoyl-CoA + Oxaloacetate + H2O (R00931, EC 2.3.3.5). Catalysed by 2-methylcitrate synthase: PA1S_22675.
Step 2: 2-Methylcitrate => 2-Methyl-trans-aconitate. 2-Methylcitrate <=> 2-Methyl-trans-aconitate + H2O (R11263, EC 4.2.1.117). Catalysed by 2-methylcitrate dehydratase (2-methyl-trans-aconitate forming): PA1S_22680.
Step 3: 2-Methyl-trans-aconitate <=> (Z)-But-2-ene-1,2,3-tricarboxylate (R11264, EC 5.3.3.-). Catalysed by 2-methylaconitate isomerase: PA1S_22685.
- Alternative to steps 2-3: 2-Methylcitrate => (Z)-But-2-ene-1,2,3-tricarboxylate. 2-Methylcitrate <=> (Z)-But-2-ene-1,2,3-tricarboxylate + H2O (R04424, EC 4.2.1.79). Catalysed by 2-methylcitrate dehydratase: prpD (PA1S_22690).
Step 4: (Z)-But-2-ene-1,2,3-tricarboxylate <=> (2S,3R)-3-Hydroxybutane-1,2,3-tricarboxylate. (2S,3R)-3-Hydroxybutane-1,2,3-tricarboxylate <=> (Z)-But-2-ene-1,2,3-tricarboxylate + H2O (R04425, EC 4.2.1.99). Catalysed by aconitate hydratase 2 / 2-methylisocitrate dehydratase: PA1S_17060; aconitate hydratase A / 2-methylisocitrate dehydratase: PA1S_18210.
Step 5: (2S,3R)-3-Hydroxybutane-1,2,3-tricarboxylate <=> Succinate. (2S,3R)-3-Hydroxybutane-1,2,3-tricarboxylate <=> Pyruvate + Succinate (R00409, EC 4.1.3.30). Catalysed by isocitrate/methylisocitrate lyase: PA1S_12435; methylisocitrate lyase: prpB (PA1S_22670).
Step 6: Succinate => Fumarate. Quinone + Succinate <=> Hydroquinone + Fumarate (R02164, EC 1.3.5.1). Catalysed by succinate dehydrogenase flavoprotein subunit: sdhA (PA1S_18100); succinate dehydrogenase iron-sulfur subunit: sdhB (PA1S_18095); succinate dehydrogenase cytochrome b subunit: PA1S_18110; succinate dehydrogenase membrane anchor subunit: PA1S_18105.
Step 7: Fumarate => (S)-Malate. (S)-Malate <=> Fumarate + H2O (R01082, EC 4.2.1.2). Catalysed by fumarate hydratase, class I: PA1S_23555; fumarate hydratase, class II: PA1S_22175, aspA (PA1S_24250).
Step 8: (S)-Malate => Oxaloacetate. (S)-Malate + Quinone <=> Oxaloacetate + Hydroquinone (R00361, EC 1.1.5.4). Catalysed by malate dehydrogenase (quinone): PA1S_08055, PA1S_25155.

[Further reactions]
- Propanoyl-CoA <=> Propenoyl-CoA. Electron-transferring flavoprotein + Propanoyl-CoA <=> Reduced electron-transferring flavoprotein + Propenoyl-CoA (R04432, EC 1.3.8.1). Catalysed by butyryl-CoA dehydrogenase: PA1S_12875.
- Propenoyl-CoA <=> 3-Hydroxypropionyl-CoA. 3-Hydroxypropionyl-CoA <=> Propenoyl-CoA + H2O (R03045, EC 4.2.1.17). Catalysed by enoyl-CoA hydratase: PA1S_07455, PA1S_17870; 3-hydroxyacyl-CoA dehydrogenase / enoyl-CoA hydratase / 3-hydroxybutyryl-CoA epimerase: PA1S_17320; 3-hydroxyacyl-CoA dehydrogenase / enoyl-CoA hydratase / 3-hydroxybutyryl-CoA epimerase / enoyl-CoA isomerase: fadB (PA1S_10320).
- 3-Oxopropanoate => Acetyl-CoA. 3-Oxopropanoate + CoA + NAD+ <=> Acetyl-CoA + CO2 + NADH + H+ (R00705, EC 1.2.1.18, 1.2.1.27). Catalysed by malonate-semialdehyde dehydrogenase (acetylating) / methylmalonate-semialdehyde dehydrogenase: PA1S_00690, PA1S_07565, PA1S_22925.
- 3-Oxopropanoate => Acetyl-CoA. 3-Oxopropanoate + CoA + NADP+ <=> Acetyl-CoA + CO2 + NADPH + H+ (R00706, EC 1.2.1.18). Catalysed by malonate-semialdehyde dehydrogenase (acetylating) / methylmalonate-semialdehyde dehydrogenase: PA1S_00690, PA1S_07565, PA1S_22925.
- Propanoyl-CoA <=> Propionyladenylate. Propionyladenylate + CoA <=> AMP + Propanoyl-CoA (R00926, EC 6.2.1.1, 6.2.1.17). Catalysed by acetyl-CoA synthetase: PA1S_12860, PA1S_22005, PA1S_25665; propionyl-CoA synthetase: prpE (PA1S_07575).
- Propionyladenylate <=> Propanoate. ATP + Propanoate <=> Diphosphate + Propionyladenylate (R01354, EC 6.2.1.1, 6.2.1.17). Catalysed by acetyl-CoA synthetase: PA1S_12860, PA1S_22005, PA1S_25665; propionyl-CoA synthetase: prpE.
- Propanoate <=> Propanoyl-CoA. ATP + Propanoate + CoA <=> ADP + Orthophosphate + Propanoyl-CoA (R00920, EC 6.2.1.13). Catalysed by acetate---CoA ligase (ADP-forming): PA1S_20875.
- Propanoyl phosphate <=> Propanoyl-CoA. Propanoyl-CoA + Orthophosphate <=> Propanoyl phosphate + CoA (R00921, EC 2.3.1.8). Catalysed by phosphate acetyltransferase: PA1S_22270.
- Thiamin diphosphate + 2-Oxobutanoate => 2-(alpha-Hydroxypropyl)thiamine diphosphate. 2-Oxobutanoate + Thiamin diphosphate <=> 2-(alpha-Hydroxypropyl)thiamine diphosphate + CO2 (R10996, EC 1.2.4.4). Catalysed by 2-oxoisovalerate dehydrogenase E1 component subunit alpha: PA1S_08230, PA1S_14385; 2-oxoisovalerate dehydrogenase E1 component subunit beta: PA1S_08235, PA1S_14380.
- 2-(alpha-Hydroxypropyl)thiamine diphosphate + Enzyme N6-(lipoyl)lysine <=> Enzyme N6-(S-propyldihydrolipoyl)lysine + Thiamin diphosphate (R10997, EC 1.2.4.4). Catalysed by 2-oxoisovalerate dehydrogenase E1 component subunit alpha: PA1S_08230, PA1S_14385; 2-oxoisovalerate dehydrogenase E1 component subunit beta: PA1S_08235, PA1S_14380.
- Enzyme N6-(S-propyldihydrolipoyl)lysine => Enzyme N6-(dihydrolipoyl)lysine + Propanoyl-CoA. Propanoyl-CoA + Enzyme N6-(dihydrolipoyl)lysine <=> CoA + Enzyme N6-(S-propyldihydrolipoyl)lysine (R10998, EC 2.3.1.168). Catalysed by 2-oxoisovalerate dehydrogenase E2 component (dihydrolipoyl transacylase): PA1S_08240, PA1S_14375.
- Enzyme N6-(dihydrolipoyl)lysine => Enzyme N6-(lipoyl)lysine. Enzyme N6-(dihydrolipoyl)lysine + NAD+ <=> Enzyme N6-(lipoyl)lysine + NADH + H+ (R07618, EC 1.8.1.4). Catalysed by dihydrolipoyl dehydrogenase: PA1S_14370, PA1S_18080, PA1S_26250.
- Propanoate <=> Propanoyl phosphate. ATP + Propanoate <=> ADP + Propanoyl phosphate (R01353, EC 2.7.2.1). Catalysed by acetate kinase: PA1S_22265.
- Propenoyl-CoA => Propanoyl-CoA. Propanoyl-CoA + NADP+ <=> Propenoyl-CoA + NADPH + H+ (R00919, EC 1.3.1.-). Catalysed by acrylyl-CoA reductase (NADPH): PA1S_16795.
- 3-Oxopropanoate <=> beta-Alanine. L-Alanine + 3-Oxopropanoate <=> Pyruvate + beta-Alanine (R00907, EC 2.6.1.18). Catalysed by beta-alanine--pyruvate transaminase: PA1S_00700, PA1S_28720.
- Acetyl-CoA => Malonyl-CoA. ATP + Acetyl-CoA + HCO3- <=> ADP + Orthophosphate + Malonyl-CoA (R00742, EC 6.4.1.2). Catalysed by acetyl-CoA carboxylase, biotin carboxylase subunit: PA1S_02500, PA1S_26345; acetyl-CoA carboxylase carboxyl transferase subunit alpha: PA1S_07215; acetyl-CoA carboxylase carboxyl transferase subunit beta: PA1S_09805; acetyl-CoA carboxylase biotin carboxyl carrier protein: PA1S_02495, PA1S_26340.
- (S)-Methylmalonate semialdehyde => Propanoyl-CoA. (S)-Methylmalonate semialdehyde + CoA + NAD+ <=> Propanoyl-CoA + CO2 + NADH + H+ (R00935, EC 1.2.1.27). Catalysed by malonate-semialdehyde dehydrogenase (acetylating) / methylmalonate-semialdehyde dehydrogenase: PA1S_00690, PA1S_07565, PA1S_22925.
- Succinate <=> Succinyl-CoA. ATP + Succinate + CoA <=> ADP + Orthophosphate + Succinyl-CoA (R00405, EC 6.2.1.5). Catalysed by succinyl-CoA synthetase alpha subunit: PA1S_18070; succinyl-CoA synthetase beta subunit: sucC (PA1S_18075).

[Modules complete in this genome]
- Methylcitrate cycle (M00982)
